One subsystem of Path2Models BMID000000140781, a genome-scale metabolic model of Desulfobacterium autotrophicum (strain ATCC 43914 / DSM 3382 / HRM2): 10 reactions and 12 genes.
The model assigns no subsystems; reactions are grouped by the KEGG pathway of their KEGG reaction, so a group may be only a fragment of its pathway. Arrows are two-way because the pipeline did not curate directions.

- H(+) + L-ornithinium(1+) <-> putrescine + CO(2) in the intracellular. L-ornithine carboxy-lyase (putrescine-forming) (EC 4.1.1.17), encoded by HRM2_10190 or MetaCyc_GHLR_1019_MONOMER.
- CO(2) + 2-oxoglutarate + NADPH <-> NADP(+) + isocitrate(3-) in the intracellular. Isocitrate:NADP+ oxidoreductase (decarboxylating) (EC 1.1.1.42), encoded by HRM2_41030.
- H(+) + spermidine(3+) + 5'-S-methyl-5'-thioadenosine <-> putrescine + S-adenosylmethioninaminium in the intracellular. S-adenosylmethioninamine:putrescine 3-aminopropyltransferase (EC 2.5.1.16), encoded by HRM2_06250 or HRM2_30270 or MetaCyc_GHLR_625_MONOMER or MetaCyc_GHLR_853_MONOMER or MetaCyc_GHLR_3025_MONOMER.
- H(+) + 5'-S-methyl-5'-thioadenosine + spermine(4+) <-> spermidine(3+) + S-adenosylmethioninaminium in the intracellular. S-adenosylmethioninamine:spermidine 3-aminopropyltransferase (EC 2.5.1.16, 2.5.1.22), encoded by HRM2_06250 or HRM2_30270.
- H(+) + 5'-S-methyl-5'-thioadenosine + aminopropylcadaverine <-> S-adenosylmethioninaminium + cadaverine in the intracellular. S-adenosylmethioninamine:cadaverine 3-aminopropyltransferase (EC 2.5.1.16), encoded by HRM2_06250 or HRM2_30270.
- H2O + R-S-Cysteinylglycine <-> S-alkyl-L-cysteine + glycine in the intracellular. R04951 (EC 3.4.11.1, 3.4.11.2, 3.4.11.23, 3.4.13.-), encoded by HRM2_24510 or HRM2_40450.
- H2O + L-cysteinylglycine <-> glycine + L-cysteine zwitterion in the intracellular. L-cysteinylglycine dipeptidase (EC 3.4.11.1, 3.4.11.2, 3.4.11.23, 3.4.13.-, 3.4.13.18, 3.4.13.3), encoded by HRM2_24510 or HRM2_40450 or MetaCyc_GHLR_2450_MONOMER.
- 2 H2O + ATP + 5-oxo-L-prolinate <-> H(+) + ADP + L-glutamate + phosphate in the intracellular. 5-oxo-L-proline amidohydrolase (ATP-hydrolysing) (EC 3.5.2.9), encoded by MetaCyc_GHLR_3112_MONOMER.
- H(+) + an L-amino acid + 5-oxo-L-prolinate <-> 5-L-glutamyl amino acid in the intracellular. (5-L-Glutamyl)-L-amino-acid 5-glutamyltransferase (cyclizing) (EC 2.3.2.4), no gene assigned.
- H(+) + an L-amino acid + glutathione <-> 5-L-glutamyl amino acid + L-cysteinylglycine in the intracellular. glutathione:L-amino-acid 5-glutamyltransferase (EC 2.3.2.2), no gene assigned.

Subsystem: Glutathione metabolism